De Novo Triacylglycerol Biosynthesis TG(a-21:0/i-21:0/19:0) (PW164611)

Organism: Bos taurus
Category: Metabolic
Propagated by homology from PW039560

Summary
A triglyceride (TG, triacylglycerol, TAG, or triacylglyceride) is an ester derived from glycerol and three fatty acids. Triglycerides are the main constituents of body fat in humans and other animals, as well as vegetable fat. They are also present in the blood to enable the bidirectional transference of adipose fat and blood glucose from the liver, and are a major component of human skin oils. (Wikipedia) De novo biosynthesis of triglycerides is also known as the phosphatidic acid pathway, and it is mainly associated with the liver and adipose tissue. All membrane-localized enzymes are coloured dark green in the image. First, dihydroxyacetone phosphate (or glycerone phosphate) from glycolysis is used by the cytosolic enzyme glycerol-3-phosphate dehydrogenase [NAD(+)] to synthesize sn-glycerol 3-phosphate. Second, the mitochondrial outer membrane enzyme glycerol-3-phosphate acyltransferase esterifies an acyl-group to the sn-1 position of sn-glycerol 3-phosphate to form 1-acyl-sn-glycerol 3-phosphate (lysophosphatidic acid or LPA). The next three steps are localized to the endoplasmic reticulum membrane. The enzyme 1-acyl-sn-glycerol-3-phosphate acyltransferase converts LPA into phosphatidic acid (1,2-diacyl-sn-glycerol 3-phosphate) by esterifying an acyl-group to the sn-2 position of the glycerol backbone. Next, magnesium-dependent phosphatidate phosphatase catalyzes the conversion of phosphatidic acid into diacylglycerol. Last, the enzyme diacylglycerol O-acyltransferase synthesizes triacylglycerol from diacylglycerol and a fatty acyl-CoA.

Reactions among these elements
1. Dihydroxyacetone phosphate + NADH => Glycerol 3-phosphate + NAD; catalyst: Glycerol-3-phosphate dehydrogenase [NAD(+)], cytoplasmic (GPD1)
2. Anteisoheneicosanoyl-CoA + Glycerol 3-phosphate => Coenzyme A + LysoPA(a-21:0/0:0); catalyst: Glycerol-3-phosphate acyltransferase (GNPAT)
3. LysoPA(a-21:0/0:0) + Isoheneicosanoyl-CoA => Coenzyme A + PA(a-21:0/i-21:0); catalyst: 1-Acyl-sn-glycerol-3-phosphate acyltransferase (AGPAT1)
4. PA(a-21:0/i-21:0) + Water => DG(a-21:0/i-21:0/0:0) + Phosphate; catalyst: Phosphatidate phosphatase
5. DG(a-21:0/i-21:0/0:0) + Nonadecanoyl-CoA => TG(a-21:0/i-21:0/19:0) + Coenzyme A; catalyst: Diacylglycerol O-acyltransferase

Proteins
Glycerol-3-phosphate dehydrogenase [NAD(+)], cytoplasmic (GPD1, Q5EA88)

Metabolites
Anteisoheneicosanoyl-CoA; Coenzyme A; DG(a-21:0/i-21:0/0:0); Dihydroxyacetone phosphate; Glycerol 3-phosphate; Hydrogen Ion; Isoheneicosanoyl-CoA; LysoPA(a-21:0/0:0); NAD; NADH; Nonadecanoyl-CoA; PA(a-21:0/i-21:0); Phosphate; TG(a-21:0/i-21:0/19:0); Water